Path2Models BMID000000141108: Aminoacyl-tRNA biosynthesis
Organism: Aspergillus oryzae (strain ATCC 42149 / RIB 40)
24 reactions and 39 genes.
The model assigns no subsystems; reactions are grouped by the KEGG pathway of their KEGG reaction, so a group may be only a fragment of its pathway. Arrows are two-way because the pipeline did not curate directions.

1. 10-Formyltetrahydrofolate:L-methionyl-tRNA N-formyltransferase (MNXR55425_i), EC 2.1.2.9
   (6S)-5,6,7,8-tetrahydrofolate + N-formylmethionyl-tRNA(fMet) <-> 10-formyltetrahydrofolate(2-) + Met-tRNA(Met)  (intracellular)
   Genes: AOR_1_128154
   KEGG R03940

2. L-Methionine:tRNAMet ligase (AMP-forming) (MNXR48613_i), EC 6.1.1.10
   H(+) + diphosphate(3-) + AMP + Met-tRNA(Met) <-> ATP + L-methionine zwitterion + tRNA(Met)  (intracellular)
   Genes: AOR_1_1366144 or AOR_1_672194
   KEGG R03659

3. L-Cysteine:tRNA(Cys) ligase (AMP-forming) (MNXR55176_i), EC 6.1.1.16
   H(+) + ATP + L-cysteine zwitterion + tRNA(Cys) <-> diphosphate(3-) + AMP + L-cysteinyl-tRNA(Cys)  (intracellular)
   Genes: AOR_1_1026084
   KEGG R03650

4. L-glutamate:tRNA(Glu) ligase (AMP-forming) (MNXR48752_i), EC 6.1.1.17, 6.1.1.24
   ATP + L-glutamate + tRNA(Glu) <-> diphosphate(3-) + AMP + L-glutamyl-tRNA(Glu)  (intracellular)
   Genes: AOR_1_416134 or AOR_1_934134
   KEGG R05578

5. Glu-tRNA(Gln):L-glutamine amido-ligase(ADP-forming) (MNXR59559_i), EC 6.3.5.7
   H2O + ATP + L-glutamine zwitterion + L-glutamyl-tRNA(Glu) <-> 2 H(+) + ADP + L-glutamate + Gln-tRNA(Gln) + phosphate  (intracellular)
   Genes: AOR_1_1232154 or AOR_1_144104
   KEGG R03905

6. L-Glutamine:tRNA(Gln) ligase (AMP-forming) (MNXR35885_i), EC 6.1.1.18
   H(+) + diphosphate(3-) + AMP + Gln-tRNA(Gln) <-> ATP + L-glutamine zwitterion + tRNA(Gln)  (intracellular)
   Genes: AOR_1_1080114
   KEGG R03652

7. Asp-tRNA(Asn):L-glutamine amido-ligase (ADP-forming) (MNXR36000_i), EC 6.3.5.6
   H2O + ATP + L-glutamine zwitterion + L-aspartyl-tRNA(Asn) <-> 2 H(+) + ADP + L-glutamate + Asn-tRNA(Asn) + phosphate  (intracellular)
   Genes: AOR_1_1232154 or AOR_1_144104
   KEGG R04212

8. L-Asparagine:tRNA(Asn) ligase (AMP-forming) (MNXR48605_i), EC 6.1.1.22
   H(+) + diphosphate(3-) + AMP + Asn-tRNA(Asn) <-> L-asparagine zwitterion + ATP + tRNA(Asn)  (intracellular)
   Genes: AOR_1_1222164 or AOR_1_2224174
   KEGG R03648

9. L-Isoleucine:tRNA(Ile) ligase (AMP-forming) (MNXR48610_i), EC 6.1.1.5
   H(+) + diphosphate(3-) + AMP + L-isoleucyl-tRNA(Ile) <-> L-isoleucine zwitterion + ATP + tRNA(Ile)  (intracellular)
   Genes: AOR_1_1912194 or AOR_1_392024
   KEGG R03656

10. L-Histidine:tRNA(His) ligase (AMP-forming) (MNXR48609_i), EC 6.1.1.21
   H(+) + diphosphate(3-) + AMP + L-histidyl-tRNA(His) <-> L-histidine zwitterion + ATP + tRNA(His)  (intracellular)
   Genes: AOR_1_480184
   KEGG R03655

11. L-Phenylalanine:tRNA(Ala) ligase (AMP-forming) (MNXR48614_i), EC 6.1.1.20
   H(+) + diphosphate(3-) + AMP + L-phenylalanyl-tRNA(Phe) <-> ATP + tRNA(Phe) + L-phenylalanine  (intracellular)
   Genes: AOR_1_398094 or AOR_1_502014 or AOR_1_624184
   KEGG R03660

12. L-Arginine:tRNA(Arg) ligase (AMP-forming) (MNXR48603_i), EC 6.1.1.19
   2 H(+) + diphosphate(3-) + AMP + Arg-tRNA(Arg) <-> ATP + L-argininium(1+) + tRNA(Arg)  (intracellular)
   Genes: AOR_1_268014
   KEGG R03646

13. glycine:tRNA(Gly) ligase (AMP-forming) (MNXR48608_i), EC 6.1.1.14
   H(+) + diphosphate(3-) + AMP + glycyl-tRNA(Gly) <-> glycine + ATP + tRNA(Gly)  (intracellular)
   Genes: AOR_1_1130184
   KEGG R03654

14. L-Aspartate:tRNA(Asp) ligase (AMP-forming) (MNXR55086_i), EC 6.1.1.12, 6.1.1.23
   ATP + L-aspartate(1-) + tRNA(Asp) <-> diphosphate(3-) + AMP + L-aspartyl-tRNA(Asn)  (intracellular)
   Genes: AOR_1_1092014 or AOR_1_1252144 or AOR_1_1470174
   KEGG R05577

15. L-Serine:tRNA(Ser) ligase (AMP-forming) (MNXR48615_i), EC 6.1.1.11
   H(+) + diphosphate(3-) + AMP + L-seryl-tRNA(Ser) <-> ATP + L-serine + tRNA(Ser)  (intracellular)
   Genes: AOR_1_1208184 or AOR_1_1236174
   KEGG R03662

16. L-serine:tRNASec ligase (AMP-forming) (MNXR60695_i), EC 6.1.1.11
   H(+) + ATP + L-serine + tRNA(Sec) <-> diphosphate(3-) + AMP + L-seryl-tRNA(Sec)  (intracellular)
   Genes: AOR_1_1208184 or AOR_1_1236174
   KEGG R08218

17. L-Valine:tRNAVal ligase (AMP-forming) (MNXR50045_i), EC 6.1.1.9
   H(+) + diphosphate(3-) + AMP + L-valyl-tRNA(Val) <-> L-valine zwitterion + ATP + tRNA(Val)  (intracellular)
   Genes: AOR_1_1160174
   KEGG R03665

18. L-Alanine:tRNA(Ala) ligase (AMP-forming) (MNXR39686_i), EC 6.1.1.7
   H(+) + diphosphate(3-) + AMP + Ala-tRNA(Ala) <-> ATP + L-alanine zwitterion + tRNA(Ala)  (intracellular)
   Genes: AOR_1_4034
   KEGG R03038

19. L-Lysine:tRNALys ligase (AMP-forming) (MNXR55679_i), EC 6.1.1.6
   H(+) + ATP + L-lysinium(1+) + MNXM95609 <-> diphosphate(3-) + AMP + L-lysyl-tRNA(Lys)  (intracellular)
   Genes: AOR_1_1538154 or AOR_1_314154
   KEGG R03658

20. L-Leucine:tRNA(Leu) ligase (AMP-forming) (MNXR48611_i), EC 6.1.1.4
   H(+) + diphosphate(3-) + AMP + Leu-tRNA(Leu) <-> L-leucine zwitterion + ATP + tRNA(Leu)  (intracellular)
   Genes: AOR_1_644154 or AOR_1_88114
   KEGG R03657

21. L-Threonine:tRNA(Thr) ligase (AMP-forming) (MNXR48616_i), EC 6.1.1.3
   H(+) + diphosphate(3-) + AMP + L-threonyl-tRNA(Thr) <-> L-threonine zwitterion + ATP + tRNA(Thr)  (intracellular)
   Genes: AOR_1_1896174 or AOR_1_334184
   KEGG R03663

22. L-Tryptophan -tRNA(Trp) ligase (AMP-forming) (MNXR48617_i), EC 6.1.1.2
   H(+) + diphosphate(3-) + AMP + L-tryptophyl-tRNA(Trp) <-> ATP + tRNA(Trp) + L-tryptophan zwitterion  (intracellular)
   Genes: AOR_1_1374114 or AOR_1_2114 or AOR_1_680194
   KEGG R03664

23. L-Tyrosine:tRNA(Tyr) ligase (AMP-forming) (MNXR39679_i), EC 6.1.1.1
   H(+) + diphosphate(3-) + AMP + L-tyrosyl-tRNA(Tyr) <-> ATP + L-tyrosine zwitterion + tRNA(Tyr)  (intracellular)
   Genes: AOR_1_1254144 or AOR_1_50104
   KEGG R02918

24. L-proline:tRNA(Pro) ligase (AMP-forming) (MNXR39691_i), EC 6.1.1.15
   H(+) + diphosphate(3-) + AMP + L-prolyl-tRNA(Pro) <-> L-proline + ATP + tRNA(Pro)  (intracellular)
   Genes: AOR_1_352194 or AOR_1_568074
   KEGG R03661

Genes: AOR_1_128154, AOR_1_416134, AOR_1_934134, AOR_1_1912194, AOR_1_392024, AOR_1_1222164, AOR_1_2224174, AOR_1_480184, AOR_1_398094, AOR_1_502014, AOR_1_624184, AOR_1_268014, AOR_1_1080114, AOR_1_1026084, AOR_1_1130184, AOR_1_1092014, AOR_1_1252144, AOR_1_1470174, AOR_1_1208184, AOR_1_1236174, AOR_1_1366144, AOR_1_672194, AOR_1_1160174, AOR_1_4034, AOR_1_1538154, AOR_1_314154, AOR_1_644154, AOR_1_88114, AOR_1_1896174, AOR_1_334184, AOR_1_1374114, AOR_1_2114, AOR_1_680194, AOR_1_1254144, AOR_1_50104, AOR_1_352194, AOR_1_568074, AOR_1_1232154, AOR_1_144104